Transport, Inner Membrane in Pseudomonas putida KT2440
Subsystem of m9-EX_glc_e7.44-imipenem_60minContext_Model (extrevaro/e-merlin), a genome-scale metabolic model of Pseudomonas putida KT2440. It holds 104 reactions and 124 genes.
The model file names no subsystems; reactions are grouped by the subsystem or pathway that their identifiers have in BiGG, VMH, KEGG or MetaCyc, so a group may be only a fragment of its pathway.

- 2-Acyl-sn-glycero-3-phosphoethanolamine (n-C16:0) [periplasm] -> 2-Acyl-sn-glycero-3-phosphoethanolamine (n-C16:0) [cytosol]. 2-Acyl-sn-glycero-3-phosphoethanolamine (n-C16:0) transporter via facilitated diffusion (periplasm), encoded by PP_1700.
- 2-Acyl-sn-glycero-3-phosphoethanolamine (n-C16:1) [periplasm] -> 2-Acyl-sn-glycero-3-phosphoethanolamine (n-C16:1) [cytosol]. 2-Acyl-sn-glycero-3-phosphoethanolamine (n-C16:1) transporter via facilitated diffusion (periplasm), encoded by PP_1700.
- 2-Acyl-sn-glycero-3-phosphoethanolamine (n-C18:0) [periplasm] -> 2-Acyl-sn-glycero-3-phosphoethanolamine (n-C18:0) [cytosol]. 2-Acyl-sn-glycero-3-phosphoethanolamine (n-C18:0) transporter via facilitated diffusion (periplasm), encoded by PP_1700.
- 2-Acyl-sn-glycero-3-phosphoethanolamine (n-C18:1) [periplasm] -> 2-Acyl-sn-glycero-3-phosphoethanolamine (n-C18:1) [cytosol]. 2-Acyl-sn-glycero-3-phosphoethanolamine (n-C18:1) transporter via facilitated diffusion (periplasm), encoded by PP_1700.
- 2-Acyl-sn-glycero-3-phosphoglycerol (n-C16:0) [periplasm] -> 2-Acyl-sn-glycero-3-phosphoglycerol (n-C16:0) [cytosol]. 2-Acyl-sn-glycero-3-phosphoglycerol (n-C16:0) transporter via facilitated diffusion (periplasm), encoded by PP_1700.
- 2-Acyl-sn-glycero-3-phosphoglycerol (n-C16:1) [periplasm] -> 2-Acyl-sn-glycero-3-phosphoglycerol (n-C16:1) [cytosol]. 2-Acyl-sn-glycero-3-phosphoglycerol (n-C16:1) transporter via facilitated diffusion (periplasm), encoded by PP_1700.
- 2-Acyl-sn-glycero-3-phosphoglycerol (n-C18:0) [periplasm] -> 2-Acyl-sn-glycero-3-phosphoglycerol (n-C18:0) [cytosol]. 2-Acyl-sn-glycero-3-phosphoglycerol (n-C18:0) transporter via facilitated diffusion (periplasm), encoded by PP_1700.
- 2-Acyl-sn-glycero-3-phosphoglycerol (n-C18:1) [periplasm] -> 2-Acyl-sn-glycero-3-phosphoglycerol (n-C18:1) [cytosol]. 2-Acyl-sn-glycero-3-phosphoglycerol (n-C18:1) transporter via facilitated diffusion (periplasm), encoded by PP_1700.
- 2-Dehydro-D-gluconate [periplasm] + H+ [periplasm] -> 2-Dehydro-D-gluconate [cytosol] + H+ [cytosol]. 2 ketogluconate transporter, encoded by PP_3377.
- O-Acetyl-L-serine [cytosol] -> O-Acetyl-L-serine [periplasm]. O-Acetyl-L-serine export via facilitated transport, encoded by PP_2872.
- ATP C10H12N5O13P3 [cytosol] + L-Arginine [periplasm] + H2O [cytosol] -> ADP C10H12N5O10P2 [cytosol] + L-Arginine [cytosol] + H+ [cytosol] + Phosphate [cytosol]. L-arginine transport via ABC system (periplasm) (EC 3.6.3.21), encoded by (PP_1297 and PP_1298 and PP_1299 and PP_1300) or (PP_4483 and PP_4484 and PP_4485 and PP_4486).
- L-Arginine [periplasm] + Ornithine [cytosol] <-> L-Arginine [cytosol] + Ornithine [periplasm]. Arginine/ornithine antiporter (periplasm), encoded by PP_1002 or PP_1003.
- ATP C10H12N5O13P3 [cytosol] + H2O [cytosol] + Ornithine [periplasm] -> ADP C10H12N5O10P2 [cytosol] + H+ [cytosol] + Phosphate [cytosol] + Ornithine [cytosol]. Ornithine transport via ABC system (periplasm) (EC 3.6.3.21), encoded by (PP_0280 and PP_0281 and PP_0282 and PP_0283) or (PP_4483 and PP_4484 and PP_4485 and PP_4486).
- L-Arginine [periplasm] + H+ [periplasm] -> L-Arginine [cytosol] + H+ [cytosol]. L lysine transport in via proton symport  periplasm, encoded by PP_3727.
- Arsenate [periplasm] + H+ [periplasm] -> Arsenate [cytosol] + H+ [cytosol]. Arsenate reversible transport via symport (periplasm), encoded by PP_1373 or PP_4103.
- Benzoate [periplasm] + H+ [periplasm] <-> Benzoate [cytosol] + H+ [cytosol]. Benzoate transport in via proton symport (periplasm), encoded by PP_3165.
- Benzoate [periplasm] + 2 H+ [periplasm] -> Benzoate [cytosol] + 2 H+ [cytosol]. Benzoate transport in via proton symport  2H, encoded by PP_1188.
- ATP C10H12N5O13P3 [cytosol] + Cob(I)alamin [periplasm] + H2O [cytosol] -> ADP C10H12N5O10P2 [cytosol] + Cob(I)alamin [cytosol] + H+ [cytosol] + Phosphate [cytosol]. Cob(1)alamin transport via ABC system (periplasm) (EC 3.6.3.33), encoded by (PP_0524 and PP_2416 and PP_2417) or (PP_0524 and PP_4687 and PP_4688).
- Cadmium [cytosol] + H+ [periplasm] + Potassium [periplasm] -> Cadmium [periplasm] + H+ [cytosol] + Potassium [cytosol]. Cadmium (Cd+2) transport out via proton antiport (periplasm), encoded by PP_0026.
- ATP C10H12N5O13P3 [cytosol] + Choline C5H14NO [periplasm] + H2O [cytosol] -> ADP C10H12N5O10P2 [cytosol] + Choline C5H14NO [cytosol] + H+ [cytosol] + Phosphate [cytosol]. Choline transport via ABC system (periplasm), encoded by (PP_0294 and PP_0295 and PP_0296) or (PP_0868 and PP_0869 and PP_0870) or (PP_0868 and PP_0870 and PP_0871).
- Creatine cytosol [periplasm] + H+ [periplasm] <-> Creatine cytosol [cytosol] + H+ [cytosol]. Creatine transport via proton symport  reversible  periplasm, encoded by PP_3666.
- ATP C10H12N5O13P3 [cytosol] + L-Carnitine [periplasm] + H2O [cytosol] -> ADP C10H12N5O10P2 [cytosol] + L-Carnitine [cytosol] + H+ [cytosol] + Phosphate [cytosol]. L-carnitine transport via ABC system (periplasm), encoded by (PP_0294 and PP_0295 and PP_0304) or (PP_0868 and PP_0869 and PP_0870) or (PP_0868 and PP_0870 and PP_0871).
- Cytosine [periplasm] + H+ [periplasm] -> Cytosine [cytosol] + H+ [cytosol]. Cytosine transport in via proton symport (periplasm), encoded by PP_3187.
- Hydrogen cyanide [periplasm] + H+ [periplasm] -> Hydrogen cyanide [cytosol] + H+ [cytosol]. Cyanate transport via proton symport  periplasm, encoded by PP_0970 or PP_3751.
- L-Cysteine [cytosol] -> L-Cysteine [periplasm]. L-cysteine export via facilitated transport, encoded by PP_2872.
- Ethanolamine [periplasm] + H+ [periplasm] -> Ethanolamine [cytosol] + H+ [cytosol]. Ethanolamine transport in via proton symport, encoded by PP_0544.
- ATP C10H12N5O13P3 [cytosol] + Coenzyme A [cytosol] + H+ [periplasm] + Pentanoate [periplasm] -> AMP C10H12N5O7P [cytosol] + H+ [cytosol] + Diphosphate [cytosol] + Pentanoyl-CoA [cytosol]. Fatty-acid--CoA ligase (pentanoate / valerate transport via vectoral Co-A coupling), encoded by PP_2213 or PP_4549 or PP_4550.
- ATP C10H12N5O13P3 [cytosol] + Ferribactin Pputida KT2440 specific [cytosol] + H2O [cytosol] -> ADP C10H12N5O10P2 [cytosol] + Ferribactin Pputida KT2440 specific [periplasm] + H+ [cytosol] + Phosphate [cytosol]. Ferribactin  ABC system  cytoplasm to periplasm, encoded by PP_4216.
- Formate [periplasm] + H+ [periplasm] -> Formate [cytosol] + H+ [cytosol]. Formate transport via proton symport (uptake only, periplasm), encoded by PP_1156.
- Fumarate [periplasm] + 2 H+ [periplasm] -> Fumarate [cytosol] + 2 H+ [cytosol]. Fumarate transport via proton symport (2 H) (periplasm), encoded by PP_1188.
- D-Galactarate [periplasm] + H+ [periplasm] <-> D-Galactarate [cytosol] + H+ [cytosol]. D-galactarte transport via proton symport, reversible (periplasm), encoded by PP_1710 or PP_3600 or PP_4758.
- ATP C10H12N5O13P3 [cytosol] + Glycolaldehyde [periplasm] + H2O [cytosol] -> ADP C10H12N5O10P2 [cytosol] + Glycolaldehyde [cytosol] + H+ [cytosol] + Phosphate [cytosol]. Glycaldehyde transport via ABC system  periplasm, encoded by PP_2673 and PP_2676.
- D-Gluconate [periplasm] + H+ [periplasm] <-> D-Gluconate [cytosol] + H+ [cytosol]. D-gluconate transport via proton symport, reversible (periplasm), encoded by PP_0652 or PP_3417.
- D-Glucarate [periplasm] + H+ [periplasm] <-> D-Glucarate [cytosol] + H+ [cytosol]. D-glucarate transport via proton symport, reversible (periplasm), encoded by PP_1710 or PP_3600 or PP_4758.
- ATP C10H12N5O13P3 [cytosol] + D-Glucose [periplasm] + H2O [cytosol] -> ADP C10H12N5O10P2 [cytosol] + D-Glucose [cytosol] + H+ [cytosol] + Phosphate [cytosol]. D-glucose transport via ABC system (periplasm) (EC 3.6.3.17), encoded by PP_1015 and PP_1016 and PP_1017 and PP_1018.
- Glutarate [periplasm] + H+ [periplasm] <-> Glutarate [cytosol] + H+ [cytosol]. Glutarate reversible transport via symport  periplasm, encoded by PP_1400.
- L-Glutamate [periplasm] + H+ [periplasm] -> L-Glutamate [cytosol] + H+ [cytosol]. L-glutamate transport via proton symport, reversible (periplasm), encoded by PP_0137.
- L-Glutamate [periplasm] + Sodium [periplasm] -> L-Glutamate [cytosol] + Sodium [cytosol]. Na+/glutamate symport (periplasm), encoded by PP_0996.
- D-Glyceraldehyde [periplasm] <-> D-Glyceraldehyde [cytosol]. Glyceraldehyde facilitated diffusion (periplasm), encoded by PP_1076.
- ATP C10H12N5O13P3 [cytosol] + Glycine betaine [periplasm] + H2O [cytosol] -> ADP C10H12N5O10P2 [cytosol] + Glycine betaine [cytosol] + H+ [cytosol] + Phosphate [cytosol]. Glycine betaine transport via ABC system (periplasm), encoded by (PP_0294 and PP_0295 and PP_0296) or (PP_0294 and PP_0295 and PP_1741) or (PP_0868 and PP_0869 and PP_0870) or (PP_0868 and PP_0870 and PP_0871).
- Glycine betaine [periplasm] + H+ [periplasm] -> Glycine betaine [cytosol] + H+ [cytosol]. Glycine betaine transport via proton symport (periplasm), encoded by PP_2914.
- Glycine betaine [periplasm] + Sodium [periplasm] -> Glycine betaine [cytosol] + Sodium [cytosol]. Betaine transport  sodium symport, encoded by PP_0229 or PP_3957 or PP_5061 or PP_5374.
- H+ [periplasm] + (R)-Glycerate [periplasm] <-> H+ [cytosol] + (R)-Glycerate [cytosol]. D-glycerate transport via proton symport, reversible (periplasm), encoded by PP_3600.
- H+ [periplasm] + Glycolate C2H3O3 [periplasm] <-> H+ [cytosol] + Glycolate C2H3O3 [cytosol]. Glycolate transport via proton symport, reversible (periplasm), encoded by PP_4735.
- Glycolate C2H3O3 [periplasm] + Sodium [periplasm] -> Glycolate C2H3O3 [cytosol] + Sodium [cytosol]. Glycolate transport via sodium symport (periplasm), encoded by PP_1743.
- Glycerol [cytosol] <-> Glycerol [periplasm]. Glycerol transport via channel (periplasm), encoded by PP_1076.
- H+ [periplasm] + Guanine [periplasm] -> H+ [cytosol] + Guanine [cytosol]. Guanine transport in via proton symport (periplasm), encoded by PP_4284 or PP_4290.
- H2O [periplasm] <-> H2O [cytosol]. H2O transport via diffusion (periplasm), encoded by PP_4282 or PP_s0001.
- H+ [periplasm] + L-Histidine [periplasm] <-> H+ [cytosol] + L-Histidine [cytosol]. L-histidine reversible transport via proton symport (periplasm), encoded by PP_0927 or PP_4492.
- H+ [periplasm] + Hypoxanthine [periplasm] -> H+ [cytosol] + Hypoxanthine [cytosol]. Hypoxanthine transport in via proton symport (periplasm), encoded by PP_4284.
- H+ [periplasm] + Isocitrate [periplasm] <-> H+ [cytosol] + Isocitrate [cytosol]. Isocitrate transport in via proton symport, encoded by PP_0147 or PP_2057 or PP_2703.
- ATP C10H12N5O13P3 [cytosol] + H2O [cytosol] + L-Lysine [periplasm] -> ADP C10H12N5O10P2 [cytosol] + H+ [cytosol] + L-Lysine [cytosol] + Phosphate [cytosol]. L-lysine transport via ABC system (periplasm) (EC 3.6.3.21), encoded by (PP_0280 and PP_0281 and PP_0282 and PP_0283) or (PP_3593 and PP_3594 and PP_3595 and PP_3597) or (PP_4483 and PP_4484 and PP_4485 and PP_4486).
- H+ [periplasm] + L-Lactate [periplasm] <-> H+ [cytosol] + L-Lactate [cytosol]. L-lactate reversible transport via proton symport (periplasm), encoded by PP_4735.
- 2 H+ [periplasm] + L-Malate [periplasm] -> 2 H+ [cytosol] + L-Malate [cytosol]. Malate transport via proton symport (2 H) (periplasm), encoded by PP_1188 or PP_2056 or PP_2255.
- 5-Methylcytosine [periplasm] + H+ [periplasm] -> 5-Methylcytosine [cytosol] + H+ [cytosol]. Cytosine transport in via proton symport  periplasm, encoded by PP_3187.
- H+ [periplasm] + S-Methyl-L-methionine [periplasm] -> H+ [cytosol] + S-Methyl-L-methionine [cytosol]. S-methylmethionine permease (periplasm), encoded by PP_0660.
- H+ [periplasm] + Nicotinate [periplasm] <-> H+ [cytosol] + Nicotinate [cytosol]. Nicotinic acid transport via proton symport  periplasm, encoded by PP_3940.
- H+ [periplasm] + Sodium [cytosol] <-> H+ [cytosol] + Sodium [periplasm]. Sodium transport out via proton antiport (cytoplasm to periplasm), encoded by PP_1587 or PP_4974.
- H+ [periplasm] + Ammonium [cytosol] -> H+ [cytosol] + Ammonium [periplasm]. Ammonia transport out via proton antiport, encoded by PP_5066.
- H+ [periplasm] + Potassium [periplasm] + Nickel [cytosol] -> H+ [cytosol] + Potassium [cytosol] + Nickel [periplasm]. Nickel transport out via antiport (periplasm), encoded by PP_0026.
- 2 H+ [periplasm] + Oxaloacetate [periplasm] -> 2 H+ [cytosol] + Oxaloacetate [cytosol]. Oxaloacetate transport via proton symport 2 H  periplasm, encoded by PP_1188.
- 2 H+ [periplasm] + Orotate C5H3N2O4 [periplasm] -> 2 H+ [cytosol] + Orotate C5H3N2O4 [cytosol]. Orotate transport via proton symport (2 H) (periplasm), encoded by PP_2056 or PP_2255.
- Sodium [periplasm] + Phenylacetic acid [periplasm] <-> Sodium [cytosol] + Phenylacetic acid [cytosol]. Phenylacetic acid transport via sodium symport MSF, encoded by PP_3272.
- ATP C10H12N5O13P3 [cytosol] + H2O [cytosol] + Phosphatidylglycerol (ditetradecanoyl, n-C14:0) [cytosol] -> ADP C10H12N5O10P2 [cytosol] + H+ [cytosol] + Phosphate [cytosol] + Phosphatidylglycerol (ditetradecanoyl, n-C14:0) [periplasm]. Phosphatidylglycerol transport via ABC system (n-C14:0, periplasm), encoded by PP_4935.
- ATP C10H12N5O13P3 [cytosol] + H2O [cytosol] + Phosphatidylglycerol (dihexadecanoyl, n-C16:0) [cytosol] -> ADP C10H12N5O10P2 [cytosol] + H+ [cytosol] + Phosphate [cytosol] + Phosphatidylglycerol (dihexadecanoyl, n-C16:0) [periplasm]. Phosphatidylglycerol transport via ABC system (n-C16:0, periplasm), encoded by PP_4935.
- ATP C10H12N5O13P3 [cytosol] + H2O [cytosol] + Phosphatidylglycerol (dihexadec-9-enoyl, n-C16:1) [cytosol] -> ADP C10H12N5O10P2 [cytosol] + H+ [cytosol] + Phosphate [cytosol] + Phosphatidylglycerol (dihexadec-9-enoyl, n-C16:1) [periplasm]. Phosphatidylglycerol transport via ABC system (n-C16:1, periplasm), encoded by PP_4935.
- ATP C10H12N5O13P3 [cytosol] + H2O [cytosol] + Phosphatidylglycerol (dioctadecanoyl, n-C18:0) [cytosol] -> ADP C10H12N5O10P2 [cytosol] + H+ [cytosol] + Phosphate [cytosol] + Phosphatidylglycerol (dioctadecanoyl, n-C18:0) [periplasm]. Phosphatidylglycerol transport via ABC system (n-C18:0, periplasm), encoded by PP_4935.
- ATP C10H12N5O13P3 [cytosol] + H2O [cytosol] + Phosphatidylglycerol (dioctadec-11-enoyl, n-C18:1) [cytosol] -> ADP C10H12N5O10P2 [cytosol] + H+ [cytosol] + Phosphate [cytosol] + Phosphatidylglycerol (dioctadec-11-enoyl, n-C18:1) [periplasm]. Phosphatidylglycerol transport via ABC system (n-C18:1, periplasm), encoded by PP_4935.
- H+ [periplasm] + L-Phenylalanine [periplasm] <-> H+ [cytosol] + L-Phenylalanine [cytosol]. L-phenylalanine reversible transport via proton symport (periplasm), encoded by PP_0927 or PP_4492 or PP_4495.
- 3 Sodium [periplasm] + Phosphate [periplasm] -> 3 Sodium [cytosol] + Phosphate [cytosol]. Phosphate transport in via three Na+ symporter (periplasm), encoded by PP_0145. Closed in the default model.
- Sodium [periplasm] + (R)-Pantothenate [periplasm] -> Sodium [cytosol] + (R)-Pantothenate [cytosol]. Pantothenate sodium symporter (periplasm), encoded by PP_4524.
- ATP C10H12N5O13P3 [cytosol] + H2O [cytosol] + L-Proline [periplasm] -> ADP C10H12N5O10P2 [cytosol] + H+ [cytosol] + Phosphate [cytosol] + L-Proline [cytosol]. L-proline transport via ABC system (periplasm), encoded by (PP_2774 and PP_2775) or (PP_0868 and PP_0869 and PP_0870) or (PP_0868 and PP_0870 and PP_0871) or (PP_1297 and PP_1298 and PP_1299 and PP_1300).
- H+ [periplasm] + L-Proline [periplasm] -> H+ [cytosol] + L-Proline [cytosol]. L-proline reversible transport via proton symport (periplasm), encoded by PP_1059 or PP_2914 or PP_5031.
- H+ [periplasm] + Putrescine [periplasm] -> H+ [cytosol] + Putrescine [cytosol]. Putrescine transport in via proton symport, encoded by PP_1229 or PP_2586 or PP_2802.
- H+ [periplasm] + Quinate [periplasm] <-> H+ [cytosol] + Quinate [cytosol]. Quinateproton symport transport, encoded by PP_2553.
- 3 Hydroxy 4 acetylthiobutanoic acid [periplasm] <-> 3 Hydroxy 4 acetylthiobutanoic acid [cytosol]. R 3 Hydroxyacetylthio acid transport diffusion C40   periplasm, no gene assigned.
- H+ [periplasm] + Shikimate [periplasm] -> H+ [cytosol] + Shikimate [cytosol]. Shikimate transport in via proton symport (periplasm), encoded by PP_2553.
- Sodium [periplasm] + Sulfate [periplasm] -> Sodium [cytosol] + Sulfate [cytosol]. Sulfate transport via sodium symport, encoded by PP_3931.
- 2 H+ [periplasm] + Succinate [periplasm] -> 2 H+ [cytosol] + Succinate [cytosol]. Succinate transport via proton symport (2 H) (periplasm), encoded by PP_1188 or PP_2056 or PP_2255.
- H+ [periplasm] + Thymine C5H6N2O2 [periplasm] -> H+ [cytosol] + Thymine C5H6N2O2 [cytosol]. Thymine transport out via proton antiport  periplasm, encoded by PP_4035.
- H+ [periplasm] + L-Tryptophan [periplasm] <-> H+ [cytosol] + L-Tryptophan [cytosol]. L-tryptophan reversible transport via proton symport (periplasm), encoded by PP_0927 or PP_4492.
- H+ [periplasm] + L-Tyrosine [periplasm] <-> H+ [cytosol] + L-Tyrosine [cytosol]. L-tyrosine reversible transport via proton symport (periplasm), encoded by PP_0927 or PP_4492 or PP_4495.
- H+ [periplasm] + Uracil [periplasm] -> H+ [cytosol] + Uracil [cytosol]. Uracil transport in via proton symport (periplasm), encoded by PP_0745 or PP_3992 or PP_4290 or PP_4643.
- Urea CH4N2O [periplasm] <-> Urea CH4N2O [cytosol]. Urea transport via facilitate diffusion (periplasm), encoded by PP_1076.
- H+ [periplasm] + Xanthine [periplasm] -> H+ [cytosol] + Xanthine [cytosol]. Xanthine transport in via proton symport (periplasm), encoded by PP_0745 or PP_3992 or PP_4290 or PP_4643.
- H+ [periplasm] + Potassium [periplasm] + Zinc [cytosol] -> H+ [cytosol] + Potassium [cytosol] + Zinc [periplasm]. Zinc transport out via antiport (periplasm), encoded by PP_0026.
- Sodium [periplasm] + 4 Hydroxypentanoate [periplasm] -> Sodium [cytosol] + 4 Hydroxypentanoate [cytosol]. 4 Hydroxypentanoate transport via Na symport, encoded by PP_2796 and PP_2797.
- Sodium [periplasm] + 4 Oxopentanoate [periplasm] -> Sodium [cytosol] + 4 Oxopentanoate [cytosol]. 4 Oxopentanoate transport via Na symport, encoded by PP_2796 and PP_2797.
- 6-Hydroxynicotinate [periplasm] + H+ [periplasm] <-> 6-Hydroxynicotinate [cytosol] + H+ [cytosol]. 6 Hydroxy Nicotinic acid transport via proton symport  periplasm, encoded by PP_3940.
- 4-Aminobutanoate [periplasm] + H+ [periplasm] -> 4-Aminobutanoate [cytosol] + H+ [cytosol]. 4-aminobutyrate transport in via proton symport (periplasm), encoded by PP_2543 or PP_2911 or PP_4106 or PP_4756.
- Acetoacetate [periplasm] + H+ [periplasm] <-> Acetoacetate [cytosol] + H+ [cytosol]. Acetoacetate transport via proton symport  (periplasm), encoded by PP_3124.
- Acetate [periplasm] + Sodium [periplasm] -> Acetate [cytosol] + Sodium [cytosol]. Na+/Acetate symport (periplasm), encoded by PP_1743.
- Acetate [periplasm] + 2 H+ [periplasm] -> Acetate [cytosol] + 2 H+ [cytosol]. Acetate transport in via proton symport, encoded by PP_1188.
- 2-Oxoglutarate [periplasm] + H+ [periplasm] <-> 2-Oxoglutarate [cytosol] + H+ [cytosol]. 2-oxoglutarate reversible transport via symport (periplasm), encoded by PP_1400.
- D-Alanyl-D-alanine [periplasm] + ATP C10H12N5O13P3 [cytosol] + H2O [cytosol] -> ADP C10H12N5O10P2 [cytosol] + D-Alanyl-D-alanine [cytosol] + H+ [cytosol] + Phosphate [cytosol]. D-alanyl-D-alanine (DalaDala) transport via ABC system (periplasm), encoded by (PP_0878 and PP_0879 and PP_0880 and PP_0881 and PP_0882) or (PP_0878 and PP_0879 and PP_0880 and PP_0881 and PP_0884) or (PP_0878 and PP_0879 and PP_0880 and PP_0881 and PP_0885).
- L-Aspartate [periplasm] + H+ [periplasm] -> L-Aspartate [cytosol] + H+ [cytosol]. L-aspartate transport in via proton symport (periplasm), encoded by PP_0137.
- Beta-Alanine [periplasm] + H+ [periplasm] -> Beta-Alanine [cytosol] + H+ [cytosol]. Beta-alanine transport in via proton symport (periplasm), encoded by PP_0284 or PP_4840.
- Choline C5H14NO [periplasm] + Sodium [periplasm] -> Choline C5H14NO [cytosol] + Sodium [cytosol]. Choline  sodium cotransport, encoded by PP_0229 or PP_3957 or PP_5061 or PP_5374.
- Citrate [periplasm] + H+ [periplasm] <-> Citrate [cytosol] + H+ [cytosol]. Citrate proton symport periplasm, encoded by PP_0147 or PP_2057 or PP_2703.
- CO2 [periplasm] <-> CO2 [cytosol]. CO2 transporter via diffusion (periplasm), encoded by PP_s0001.
- Co2+ [cytosol] + H+ [periplasm] + Potassium [periplasm] -> Co2+ [periplasm] + H+ [cytosol] + Potassium [cytosol]. Cobalt transport out via proton antiporter (periplasm), encoded by PP_0026.
- D-Alanine [periplasm] + H+ [periplasm] -> D-Alanine [cytosol] + H+ [cytosol]. D-alanine transport in via proton symport (periplasm), encoded by PP_4840.
- H+ [periplasm] + D-Lactate [periplasm] <-> H+ [cytosol] + D-Lactate [cytosol]. D-lactate transport via proton symport (periplasm), encoded by PP_4735.
- 3-Oxoadipate [periplasm] + H+ [periplasm] <-> 3-Oxoadipate [cytosol] + H+ [cytosol]. 3OXOADPt LPAREN pp RPAREN, encoded by PP_1378.